Path2Models BMID000000141073: Reactions with no subsystem (part 8 of 8)
Organism: Mycobacterium gilvum (strain PYR-GCK)
1015 reactions and 840 genes.

reaction | equation | compartment | EC | gene rule | PMID
MNXR61739_i | H2O + a peptide <=> an L-amino acid + a peptide | intracellular | 3.4.11.1, 3.4.11.14, 3.4.11.16, 3.4.11.9, 3.4.16.5, 3.4.17.1, 3.4.17.18, 3.4.17.19 | MetaCyc_GHK8_2973_MONOMER | -
MNXR61958_i | 5-L-glutamyl amino acid + a peptide <=> a (5-L-glutamyl)-L-peptide + an L-amino acid | intracellular | 2.3.2.2 | MetaCyc_GHK8_3758_MONOMER | -
MNXR61742_i | protein polypeptide chain <=> a peptide | intracellular | 3.4.11.15, 3.4.11.20, 3.4.11.21, 3.4.11.3, 3.4.11.6, 3.4.18.1, 3.4.21.-, 3.4.21.1, 3.4.21.10, 3.4.21.100, 3.4.21.102, 3.4.21.103, 3.4.21.106, 3.4.21.107, 3.4.21.108, 3.4.21.109, 3.4.21.112, 3.4.21.117, 3.4.21.118, 3.4.21.12, 3.4.21.19, 3.4.21.2, 3.4.21.20, 3.4.21.25, 3.4.21.26, 3.4.21.3, 3.4.21.34, 3.4.21.35, 3.4.21.36, 3.4.21.37, 3.4.21.39, 3.4.21.4, 3.4.21.48, 3.4.21.49, 3.4.21.50, 3.4.21.53, 3.4.21.57, 3.4.21.59, 3.4.21.61, 3.4.21.62, 3.4.21.63, 3.4.21.64, 3.4.21.65, 3.4.21.66, 3.4.21.67, 3.4.21.70, 3.4.21.71, 3.4.21.76, 3.4.21.78, 3.4.21.79, 3.4.21.80, 3.4.21.81, 3.4.21.82, 3.4.21.90, 3.4.21.91, 3.4.21.92, 3.4.21.93, 3.4.21.94, 3.4.21.96, 3.4.21.97, 3.4.21.99, 3.4.22.1, 3.4.22.10, 3.4.22.15, 3.4.22.16, 3.4.22.2, 3.4.22.25, 3.4.22.27, 3.4.22.3, 3.4.22.30, 3.4.22.31, 3.4.22.32, 3.4.22.33, 3.4.22.34, 3.4.22.35, 3.4.22.37, 3.4.22.38, 3.4.22.39, 3.4.22.41, 3.4.22.42, 3.4.22.43, 3.4.22.44, 3.4.22.46, 3.4.22.47, 3.4.22.48, 3.4.22.50, 3.4.22.51, 3.4.22.52, 3.4.22.6, 3.4.22.67, 3.4.22.7, 3.4.22.8, 3.4.23.1, 3.4.23.12, 3.4.23.16, 3.4.23.18, 3.4.23.19, 3.4.23.2, 3.4.23.20, 3.4.23.21, 3.4.23.22, 3.4.23.23, 3.4.23.24, 3.4.23.25, 3.4.23.26, 3.4.23.28, 3.4.23.29, 3.4.23.3, 3.4.23.30, 3.4.23.31, 3.4.23.32, 3.4.23.34, 3.4.23.40, 3.4.23.41, 3.4.23.42, 3.4.23.44, 3.4.23.47, 3.4.23.49, 3.4.23.5, 3.4.24.1, 3.4.24.11, 3.4.24.12, 3.4.24.15, 3.4.24.17, 3.4.24.18, 3.4.24.20, 3.4.24.21, 3.4.24.22, 3.4.24.23, 3.4.24.24, 3.4.24.25, 3.4.24.26, 3.4.24.27, 3.4.24.28, 3.4.24.29, 3.4.24.30, 3.4.24.31, 3.4.24.33, 3.4.24.34, 3.4.24.35, 3.4.24.36, 3.4.24.37, 3.4.24.38, 3.4.24.39, 3.4.24.40, 3.4.24.41, 3.4.24.42, 3.4.24.43, 3.4.24.44, 3.4.24.45, 3.4.24.46, 3.4.24.47, 3.4.24.48, 3.4.24.49, 3.4.24.50, 3.4.24.51, 3.4.24.52, 3.4.24.53, 3.4.24.54, 3.4.24.6, 3.4.24.60, 3.4.24.61, 3.4.24.62, 3.4.24.63, 3.4.24.65, 3.4.24.66, 3.4.24.67, 3.4.24.69, 3.4.24.72, 3.4.24.73, 3.4.24.74, 3.4.24.78, 3.4.24.81, 3.4.24.83, 3.4.24.85, 3.4.25.1, 5.3.4.1 | MetaCyc_GHK8_2619_MONOMER or MetaCyc_GHK8_2620_MONOMER or MetaCyc_GHK8_473_MONOMER or MetaCyc_GHK8_3372_MONOMER or MetaCyc_GHK8_1641_MONOMER or MetaCyc_GHK8_189_MONOMER or MetaCyc_GHK8_190_MONOMER or MetaCyc_GHK8_127_MONOMER | -
MNXR61786_i | H2O + a peptide with a leader sequence <=> a leader sequence + a peptide | intracellular | 3.4.21.89 | MetaCyc_GHK8_4215_MONOMER | -
MNXR61783_i | oligopeptide <=> a peptide | intracellular | 3.4.21.83, 3.4.24.16, 3.4.24.70 | MetaCyc_GHK8_1630_MONOMER | -
MNXR61744_i | H2O + a protein with N-terminal methionine <=> L-methionine zwitterion + a peptide | intracellular | 3.4.11.18 | MetaCyc_GHK8_785_MONOMER or MetaCyc_GHK8_4116_MONOMER or MetaCyc_GHK8_5070_MONOMER | -
MNXR63596_i | thioredoxin + a protein-L-methionine-(S)-S-oxide <=> thioredoxin disulfide + H2O + L-methionine zwitterion | intracellular | 1.8.4.11 | MetaCyc_GHK8_1109_MONOMER or MetaCyc_GHK8_1110_MONOMER or MetaCyc_GHK8_3962_MONOMER | -
MNXR64198_i | thioredoxin <=> thioredoxin disulfide + 2 e(-) | intracellular | - | - | -
MNXR7457_i: 2'-Deoxyribonucleoside diphosphate:oxidized-thioredoxin 2'-oxidoreductase | thioredoxin + ribonucleoside diphosphate <=> thioredoxin disulfide + H2O + 2'-deoxyribonucleoside diphosphate | intracellular | 1.17.4.1 | MetaCyc_GHK8_3097_MONOMER or MetaCyc_GHK8_4334_MONOMER or MetaCyc_GHK8_4353_MONOMER | -
MNXR61809_i | H2O + a O-sialoglycoprotein <=> a peptide | intracellular | 3.4.24.57 | MetaCyc_GHK8_4979_MONOMER | -
MNXR61747_i | L-proline + a peptide <=> a L-prolyl peptide + H2O | intracellular | 3.4.11.5 | MetaCyc_GHK8_5495_MONOMER | -
MNXR7342_i: Formyl-L-methionyl peptide amidohydrolase | H2O + formyl-L-methionyl peptide <=> H(+) + formate + methionyl peptide | intracellular | 3.5.1.88 | MetaCyc_GHK8_175_MONOMER | -
MNXR22956_i | a cis-2-enoyl-CoA + H2O <=> a (3R)-3-hydroxyacyl-CoA | intracellular | 4.2.1.17 | MetaCyc_GHK8_449_MONOMER or MetaCyc_GHK8_2138_MONOMER or MetaCyc_GHK8_2421_MONOMER or MetaCyc_GHK8_2448_MONOMER or MetaCyc_GHK8_2470_MONOMER or MetaCyc_GHK8_2548_MONOMER or MetaCyc_GHK8_2937_MONOMER or MetaCyc_GHK8_3168_MONOMER or MetaCyc_GHK8_3361_MONOMER or MetaCyc_GHK8_4405_MONOMER or MetaCyc_GHK8_4407_MONOMER or MetaCyc_GHK8_4408_MONOMER or MetaCyc_GHK8_4409_MONOMER or MetaCyc_GHK8_4646_MONOMER or MetaCyc_GHK8_4868_MONOMER or MetaCyc_GHK8_1198_MONOMER or MetaCyc_GHK8_1502_MONOMER or MetaCyc_GHK8_1554_MONOMER or MetaCyc_GHK8_1580_MONOMER or MetaCyc_GHK8_1772_MONOMER or MetaCyc_GHK8_1898_MONOMER or MetaCyc_GHK8_2057_MONOMER or MetaCyc_GHK8_2058_MONOMER or MetaCyc_GHK8_2146_MONOMER or MetaCyc_GHK8_2459_MONOMER or MetaCyc_GHK8_2585_MONOMER or MetaCyc_GHK8_3711_MONOMER or MetaCyc_GHK8_4080_MONOMER or MetaCyc_GHK8_4318_MONOMER or MetaCyc_GHK8_4399_MONOMER or MetaCyc_GHK8_4402_MONOMER or MetaCyc_GHK8_4545_MONOMER or MetaCyc_GHK8_5134_MONOMER or MetaCyc_GHK8_5178_MONOMER | -
MNXR1984_i | H2O + decanoyl-CoA <=> H(+) + caprate + CoA | intracellular | 3.1.2.2, 3.1.2.20 | - | -
MNXR444_i | H2O + cis-aconitate(3-) <=> D-threo-isocitrate(3-) | intracellular | 4.2.1.3 | MetaCyc_GHK8_3707_MONOMER | -
RXN-14047 | citrate <=> D-threo-isocitrate(3-) | intracellular | - | MetaCyc_GHK8_3707_MONOMER | -
MNXR56440_i: phosphate-monoester phosphohydrolase | a primary alcohol + phosphate <=> phosphate monoester (0) + H2O | intracellular | 3.1.3.1, 3.1.3.2 | MetaCyc_GHK8_2926_MONOMER or MetaCyc_GHK8_4730_MONOMER | -
RXN-13805 | hexadecanedioyl-CoA: C37H60N7O19P3S + sn-glycerol 3-phosphate(2-) <=> CoA + 1-C16:0-DCA-2-LPA: C19H35O9P | intracellular | - | MetaCyc_GHK8_2594_MONOMER | -
MNXR63856_i | sn-glycerol 1-phosphate(2-) + a diacylglycerol prolipoprotein <=> a prolipoprotein + sn-glycerol 3-phosphate(2-) | intracellular | - | MetaCyc_GHK8_3639_MONOMER | -
MNXR61799_i | a prolipoprotein + H2O <=> a cleaved lipoprotein signal peptide + lipoprotein | intracellular | 3.4.23.36 | MetaCyc_GHK8_3682_MONOMER | -
MNXR57496_i | H(+) + ascorbate + L-dehydroascorbate <=> 2 Ascorbate radical | intracellular | 1.11.1.11 | - | -
MNXR56782_i | 2 H2O + 2 Ascorbate radical <=> 2 H(+) + 2 ascorbate + hydrogen peroxide | intracellular | 1.11.1.11 | - | -
MNXR22154_i | H(+) + 2 ascorbate + hydrogen peroxide <=> ascorbate + 2 H2O + L-dehydroascorbate | intracellular | 1.11.1.11 | - | -
MNXR61974_i | H(+) + 2,4-dinitrophenyl-S-glutathione + Cl(-) <=> 1-chloro-2,4-dinitrobenzene + glutathione | intracellular | 2.5.1.18 | MetaCyc_GHK8_1726_MONOMER | -
MNXR63158_i | glutathione + 4-hydroxynon-2-enal <=> 4-hydroxy-2-nonenal-glutathione conjugate | intracellular | 2.5.1.18 | MetaCyc_GHK8_1726_MONOMER | -
MNXR23659_i | hypoglycin A + glutathione <=> hypoglycin B + L-cysteinylglycine | intracellular | 2.3.2.2 | MetaCyc_GHK8_3758_MONOMER | -
MNXR20437_i | glutathione + RX <=> HX + a glutathione-toxin conjugate | intracellular | 2.5.1.18 | MetaCyc_GHK8_1726_MONOMER | -
MNXR22800_i | 2 a biotinylated [BCCP monomer] <=> a biotinylated [BCCP dimer] | intracellular | - | - | -
MNXR62085_i | H(+) + queuine + a guanine34 in tRNA <=> guanine + queuosine at position 34 of a tRNA | intracellular | 2.4.2.29 | MetaCyc_GHK8_1236_MONOMER | -
MNXR49556_i | an epoxyqueuosine34 in tRNA <=> queuosine at position 34 of a tRNA | intracellular | - | - | -
MNXR24137_i | uracil + an AP(apurinic or apyrimidinic) site created by glycosylic bond cleavage <=> a DNA with uracil | intracellular | 3.2.2.27 | MetaCyc_GHK8_4261_MONOMER | -
RXN-14029 | a purine 2'-deoxyribonucleoside: + phosphate <=> purine nucleobase + 2-deoxy-alpha-D-ribose 1-phosphate(2-) | intracellular | - | MetaCyc_GHK8_4879_MONOMER | -
MNXR37237_i | purine ribonucleoside + phosphate <=> alpha-D-ribose 1-phosphate(2-) + purine nucleobase | intracellular | 2.4.2.1 | MetaCyc_GHK8_4879_MONOMER | -
MNXR23192_i | H(+) + HSO(3)(-) <=> HSO(3)(-) | intracellular | - | - | -
MNXR6217_i: 3-isopropylmalate dehydratase | (2S)-2-isopropylmalate(2-) <=> (2R,3S)-3-isopropylmalate(2-) | intracellular | 4.2.1.33 | Mflv_4227 or Mflv_4226 or MetaCyc_GHK8_4272_MONOMER or MetaCyc_GHK8_4273_MONOMER | -
MNXR63873_i | single-stranded DNA <=> a short RNA Segment | intracellular | 2.7.7.- | MetaCyc_GHK8_343_MONOMER or MetaCyc_GHK8_1282_MONOMER or MetaCyc_GHK8_2753_MONOMER or MetaCyc_GHK8_4470_MONOMER | -
MNXR19561_i | H(+) + ADP + a protein-L-tyrosine phosphate <=> ATP + a [protein]-L-tyrosine | intracellular | 2.7.10.1, 2.7.10.2 | MetaCyc_GHK8_4822_MONOMER | -
MNXR20666_i | H2O + a protein-L-tyrosine phosphate <=> a [protein]-L-tyrosine + phosphate | intracellular | 3.1.3.48 | MetaCyc_GHK8_5412_MONOMER or MetaCyc_GHK8_736_MONOMER or MetaCyc_GHK8_1669_MONOMER or MetaCyc_GHK8_1672_MONOMER or MetaCyc_GHK8_1673_MONOMER or MetaCyc_GHK8_2922_MONOMER or MetaCyc_GHK8_3504_MONOMER or MetaCyc_GHK8_4808_MONOMER | -
MNXR24441_i | H(+) + a 3-oxo-C87-trans-keto-mycolate-[pks13-c-ppb] <=> a C87-trans-keto-mycolate-[pks13-c-ppb] | intracellular | 1.-.-.- | - | -
MNXR24440_i | H(+) + a 3-oxo-C86-cis-keto-mycolate-[pks13-c-ppb] <=> a C86-cis-keto-mycolate-[pks13-c-ppb] | intracellular | 1.-.-.- | - | -
MNXR24439_i | H(+) + a 3-oxo-C86-trans-methoxy-mycolate-[pks13-c-ppb] <=> a C86-trans-methoxy-mycolate-[pks13-c-ppb] | intracellular | 1.-.-.- | - | -
MNXR24438_i | H(+) + a 3-oxo-C85-cis-methoxy-mycolate-[pks13-c-ppb] <=> a C85-cis-methoxy-mycolate-[pks13-c-ppb] | intracellular | 1.-.-.- | - | -
MNXR24437_i | H(+) + a 3-oxo-C78-α-mycolate-[pks13-c-ppb] <=> a C78-α-mycolate-[pks13-c-ppb] | intracellular | 1.-.-.- | - | -
MNXR62226_i | glycolaldehyde + 2-amino-6-(hydroxymethyl)-7,8-dihydropteridin-4-ol <=> 7,8-dihydromonapterin | intracellular | 4.1.2.25 | MetaCyc_GHK8_1431_MONOMER | -
MNXR24096_i | H(+) + 3-isopropenyl-6-oxoheptanoate <=> 7-hydroxy-4-isopropenyl-7-methyloxepan-2-one | intracellular | 1.14.13.105 | - | -
MNXR20792_i | (S)-4,5-dihydroxypentane-2,3-dione <=> (2S,4S)-2-methyl-2,4-dihydroxydihydrofuran-3-one | intracellular | - | - | -
MNXR20794_i | H2O + (2S,4S)-2-methyl-2,4-dihydroxydihydrofuran-3-one <=> (2S,4S)-2-methyl-2,3,3,4-tetrahydroxytetrahydrofuran | intracellular | - | - | -
MNXR20373_i | H(+) + alpha-D-galactose 1-phosphate(2-) + ADP <=> ATP + alpha-D-galactose | intracellular | 2.7.1.6 | - | -
MNXR8754_i | beta-D-galactose <=> alpha-D-galactose | intracellular | 5.1.3.3, 5.1.3.- | MetaCyc_GHK8_256_MONOMER | -
MNXR20028_i | a 3'-terminal unsaturated sugar + a 5'-phosphopolynucleotide <=> a DNA containing abasic site | intracellular | 4.2.99.18 | MetaCyc_GHK8_1384_MONOMER | -
MNXR62124_i | (S)-4,5-dihydroxypentane-2,3-dione <=> (2R,4S)-2-methyl-2,4-dihydroxydihydrofuran-3-one | intracellular | - | - | -
MNXR62125_i | H2O + (2R,4S)-2-methyl-2,4-dihydroxydihydrofuran-3-one <=> (2R,4S)-2-methyltetrahydrofuran-2,3,3,4-tetrol | intracellular | - | - | -
MNXR63002_i | 2-Hydroxy-2,4-pentadienoate <=> (3Z)-2-oxopent-3-enoate | intracellular | - | - | -
MNXR5724_i: 3-Hydroxy-2-methylpropanoyl-CoA hydrolase | H(+) + CoA + 3-hydroxy-2-isobutyrate <=> 3-hydroxy-2-methylpropanoyl-CoA(4-) + H2O | intracellular | 3.1.2.4 | MetaCyc_GHK8_2058_MONOMER | -
MNXR62029_i | H2O + methylacrylyl-CoA <=> 3-hydroxy-2-methylpropanoyl-CoA(4-) | intracellular | 4.2.1.17 | MetaCyc_GHK8_449_MONOMER or MetaCyc_GHK8_2138_MONOMER or MetaCyc_GHK8_2421_MONOMER or MetaCyc_GHK8_2448_MONOMER or MetaCyc_GHK8_2470_MONOMER or MetaCyc_GHK8_2548_MONOMER or MetaCyc_GHK8_2937_MONOMER or MetaCyc_GHK8_3168_MONOMER or MetaCyc_GHK8_3361_MONOMER or MetaCyc_GHK8_4405_MONOMER or MetaCyc_GHK8_4407_MONOMER or MetaCyc_GHK8_4408_MONOMER or MetaCyc_GHK8_4409_MONOMER or MetaCyc_GHK8_4646_MONOMER or MetaCyc_GHK8_4868_MONOMER or MetaCyc_GHK8_1198_MONOMER or MetaCyc_GHK8_1502_MONOMER or MetaCyc_GHK8_1554_MONOMER or MetaCyc_GHK8_1580_MONOMER or MetaCyc_GHK8_1772_MONOMER or MetaCyc_GHK8_1898_MONOMER or MetaCyc_GHK8_2057_MONOMER or MetaCyc_GHK8_2058_MONOMER or MetaCyc_GHK8_2146_MONOMER or MetaCyc_GHK8_2459_MONOMER or MetaCyc_GHK8_2585_MONOMER or MetaCyc_GHK8_3711_MONOMER or MetaCyc_GHK8_4080_MONOMER or MetaCyc_GHK8_4318_MONOMER or MetaCyc_GHK8_4399_MONOMER or MetaCyc_GHK8_4402_MONOMER or MetaCyc_GHK8_4545_MONOMER or MetaCyc_GHK8_5134_MONOMER or MetaCyc_GHK8_5178_MONOMER | -
MNXR21669_i | H2O + 5-chloro-4-hydroxy-2-oxopentanoate <=> 5-chloro-5-deoxy-D-ribonate | intracellular | 4.2.1.- | MetaCyc_GHK8_487_MONOMER | -
MNXR21666_i | H(+) + 5-chloro-5-deoxy-D-ribonate <=> 5-chloro-5-deoxy-D-ribono-γ-lactone + H2O | intracellular | - | - | -
MNXR24562_i | a cis,cis-delta3,15-C34:2-[acp] <=> a trans-delta2-cis-delta15-C34:2-[acp] | intracellular | - | - | -
MNXR22398_i | 2,3-diketogulonate <=> 2-carboxy-L-xylonolactone | intracellular | - | - | -
MNXR22399_i | H2O + 2-carboxy-L-xylonolactone <=> H(+) + 2-carboxy-L-threo-pentonate | intracellular | - | - | -
MNXR22400_i | cyclic- 3,4-O-oxalyl-L-threonate <=> cyclic-2,3-O-oxalyl-L-threonate | intracellular | - | - | -
MNXR11325_i | H(+) + GMP(3-) + adenosylcobalamin 5'-phosphate <=> adenosylcobinamide-GDP + alpha-ribazole 5'-phosphate(2-) | intracellular | 2.7.8.26 | MetaCyc_GHK8_2976_MONOMER | -
MNXR24489_i | a cis-docos-3-enoyl-[acp] <=> a trans-docos-2-enoyl-[acp] | intracellular | - | - | -
MNXR9339_i | H2O + adenosylcobalamin 5'-phosphate <=> adenosylcobalamin + phosphate | intracellular | 3.1.3.73 | - | -
MNXR49662_i | cellodextrin <=> cellulose + H2O | intracellular | 3.2.1.4 | MetaCyc_GHK8_239_MONOMER or MetaCyc_GHK8_1739_MONOMER or MetaCyc_GHK8_4309_MONOMER or MetaCyc_GHK8_5154_MONOMER or MetaCyc_GHK8_1007_MONOMER | -
MNXR63918_i | H2O + 3-trans,5-cis-tetradecadienoyl-CoA <=> H(+) + CoA + 3-trans,5-cis-tetradecadienoate | intracellular | 3.1.2.- | MetaCyc_GHK8_1026_MONOMER or MetaCyc_GHK8_2942_MONOMER or MetaCyc_GHK8_3632_MONOMER or MetaCyc_GHK8_4139_MONOMER or MetaCyc_GHK8_4189_MONOMER | -
MNXR61487_i | a DNA containing 6-O-methylguanine + peptidyl-cysteine <=> DNA (without 6-O-methylguanine) + a protein-S-methyl-L-cysteine | intracellular | 2.1.1.63 | MetaCyc_GHK8_2350_MONOMER | -
MNXR61838_i | ATP + double-stranded DNA <=> a negatively supercoiled DNA + ADP + phosphate | intracellular | 5.99.1.3 | MetaCyc_GHK8_498_MONOMER or MetaCyc_GHK8_825_MONOMER or MetaCyc_GHK8_497_MONOMER or MetaCyc_GHK8_826_MONOMER | -
MNXR20040_i | a negatively supercoiled DNA <=> a relaxed DNA | intracellular | 5.99.1.2 | MetaCyc_GHK8_498_MONOMER or MetaCyc_GHK8_1405_MONOMER | -
MNXR19627_i: cutin hydrolase | H2O + cutins <=> a cutin monomer | intracellular | 3.1.1.74 | MetaCyc_GHK8_5124_MONOMER or MetaCyc_GHK8_3409_MONOMER or MetaCyc_GHK8_4481_MONOMER or MetaCyc_GHK8_4488_MONOMER | -
MNXR49336_i | peptidylproline (ω = 180) <=> peptidylproline (ω = 0) | intracellular | 5.2.1.8 | MetaCyc_GHK8_1757_MONOMER or MetaCyc_GHK8_819_MONOMER | -
MNXR59119_i: ATP:protein phosphotransferase | ATP + protein polypeptide chain <=> a phosphoprotein + ADP | intracellular | 2.7.1.13, 2.7.11.1, 2.7.11.10, 2.7.11.11, 2.7.11.12, 2.7.11.13, 2.7.11.17, 2.7.11.21, 2.7.11.22, 2.7.11.24, 2.7.11.25, 2.7.11.30, 2.7.11.8, 2.7.11.9, 2.7.12.1, 2.7.12.2 | MetaCyc_GHK8_202_MONOMER or MetaCyc_GHK8_813_MONOMER or MetaCyc_GHK8_814_MONOMER or MetaCyc_GHK8_1176_MONOMER or MetaCyc_GHK8_1400_MONOMER or MetaCyc_GHK8_1684_MONOMER or MetaCyc_GHK8_2047_MONOMER or MetaCyc_GHK8_3007_MONOMER or MetaCyc_GHK8_3240_MONOMER or MetaCyc_GHK8_3463_MONOMER or MetaCyc_GHK8_5263_MONOMER or MetaCyc_GHK8_5290_MONOMER | -
MNXR22310_i | cholest-4-en-3-one <=> cholest-5-en-3-one | intracellular | 5.3.3.1 | MetaCyc_GHK8_2096_MONOMER | -
MNXR35772_i: Aliphatic amide hydro-lyase | H2O + a nitrile <=> fatty amide | intracellular | 4.2.1.84 | MetaCyc_GHK8_1014_MONOMER or MetaCyc_GHK8_1015_MONOMER | -
MNXR22368_i | 3-oxo-24-ethyl-cholest-5-ene <=> 3-oxo-24-ethyl-cholest-4-ene | intracellular | 5.3.3.1 | - | -
MNXR24216_i | 3-methyladenine + a DNA containing a purinic site <=> a DNA with alkylated adenine + H2O | intracellular | 3.2.2.20 | MetaCyc_GHK8_2210_MONOMER | -
MNXR23827_i | CDP-D-glucose(2-) <=> CDP-N-methyl-L-glucosamine | intracellular | - | - | -
MNXR63753_i | H(+) + CDP + dihydrostreptomycin 6-phosphate(1+) <=> CDP-N-methyl-L-glucosamine + O-(1->4)-alpha-L-dihydrostreptosylstreptidine 6-phosphate zwitterion | intracellular | - | - | -
MNXR23829_i | 2 H(+) + streptomycin 6-phosphate(1+) <=> dihydrostreptomycin 6-phosphate(1+) | intracellular | - | - | -
MNXR63995_i | actinorhodin intermediate <=> 2 Dihydrokalafungin | intracellular | - | - | -
MNXR62606_i | H2O + Asn-tRNA(Asn) <=> 2 H(+) + L-asparagine zwitterion + tRNA(Asn) | intracellular | 3.1.1.29 | MetaCyc_GHK8_1957_MONOMER | -
MNXR63993_i | octaketide <=> a (1'-hydroxy-3',5'-dioxo-2'-(3''-oxobutanoyl)cyclohexyl)-3,5-dioxohexanethioate-[PKS-acp] | intracellular | 2.3.1.- | - | -
MNXR61873_i | H2O + N-substituted aminoacyl-tRNA <=> an N-substituted amino acid + polynucleotide | intracellular | 3.1.1.29 | MetaCyc_GHK8_1957_MONOMER | -
MNXR20312_i | a protein with oxidized disulfide bonds <=> a protein with reduced sulfide groups | intracellular | - | MetaCyc_GHK8_2607_MONOMER | -
MNXR9823_i | H2O + (4R)-limonene 1alpha,2alpha-epoxide <=> (1S,2S,4R)-limonene-1,2-diol | intracellular | 3.3.2.8 | MetaCyc_GHK8_2115_MONOMER or MetaCyc_GHK8_3350_MONOMER or MetaCyc_GHK8_4031_MONOMER | -
MNXR6608_i | limonene 1,2-epoxide + H2O <=> limonene-1,2-diol | intracellular | 3.3.2.8 | MetaCyc_GHK8_2115_MONOMER or MetaCyc_GHK8_3350_MONOMER or MetaCyc_GHK8_4031_MONOMER | -
MNXR61364_i: trans,octacis-decaprenylphospho-beta-D-ribofuranose:FAD 2-oxidoreductase | H(+) + trans,octacis-decaprenylphospho-beta-D-erythro-pentofuranosid-2-ulose + FADH2 <=> H(+) + trans,octacis-decaprenylphospho-beta-D-ribofuranose + FAD | intracellular | 1.1.98.3 | MetaCyc_GHK8_1182_MONOMER | -
MNXR24139_i | an AP(apurinic or apyrimidinic) site created by glycosylic bond cleavage <=> a damaged DNA (purine or pyrimidine) | intracellular | 3.2.2.23 | MetaCyc_GHK8_2611_MONOMER or MetaCyc_GHK8_4862_MONOMER or MetaCyc_GHK8_1870_MONOMER or MetaCyc_GHK8_4237_MONOMER | -
MNXR59230_i: aryl-sulfate sulfohydrolase | H(+) + phenol + sulfate <=> aryl sulfate + H2O | intracellular | 3.1.6.1 | MetaCyc_GHK8_5548_MONOMER or MetaCyc_GHK8_2398_MONOMER or MetaCyc_GHK8_5089_MONOMER | -
MNXR61929_i | cyclobutadipyrimidine <=> DNA-Adjacent-Pyrimidines | intracellular | 4.1.99.3 | MetaCyc_GHK8_4132_MONOMER | -
MNXR56429_i | H(+) + serine zwitterion + phosphate <=> H(+) + O-phosphonatooxyserine(2-) + H2O | intracellular | 3.1.3.3 | MetaCyc_GHK8_4324_MONOMER | -
MNXR24194_i | a DNA segment <=> a DNA segment in reverse orientation | intracellular | 5.99.1.- | MetaCyc_GHK8_2244_MONOMER or MetaCyc_GHK8_3071_MONOMER or MetaCyc_GHK8_3100_MONOMER or MetaCyc_GHK8_4021_MONOMER | -
MNXR62102_i | ATP + cob(I)yrinate a,c-diamide <=> adenosylcob(III)yrinate a,c-diamide + triphosphate(4-) | intracellular | 2.5.1.17 | MetaCyc_GHK8_2343_MONOMER or MetaCyc_GHK8_4095_MONOMER | -
MNXR62032_i | (S)-methylmalonyl-CoA <=> (R)-methylmalonyl-CoA | intracellular | 5.1.99.1 | - | -
MNXR63890_i | N-acetyl-beta-D-glucosamine + 1,6-anhydro-N-acetyl-beta-muramate <=> N-acetyl-β-D-glucosamine(anhydrous)-N-acetylmuramate + H2O | intracellular | 3.2.1.52 | MetaCyc_GHK8_416_MONOMER | -
MNXR62415_i | H2O + an N-acetyl-D-galactosalaminyl-[glycoprotein] <=> Polysaccharide + N-acetyl-beta-D-galactosamine | intracellular | 3.2.1.52 | MetaCyc_GHK8_416_MONOMER | -
MNXR24324_i | AMP + RNase II substrate with no poly-A tail <=> RNase II poly-A substrate mRNA | intracellular | 3.1.13.1 | MetaCyc_GHK8_2665_MONOMER or MetaCyc_GHK8_4920_MONOMER | -
MNXR37040_i: beta-Lactamhydrolase | beta-lactam + H2O <=> a substituted β-amino acid | intracellular | 3.5.2.6 | MetaCyc_GHK8_1071_MONOMER or MetaCyc_GHK8_2802_MONOMER or MetaCyc_GHK8_3509_MONOMER or MetaCyc_GHK8_3689_MONOMER or MetaCyc_GHK8_3791_MONOMER or MetaCyc_GHK8_4067_MONOMER | -
MNXR19297_i | H(+) + an oxidized factor F420 + 5,10-methylenetetrahydromethanopterin(3-) <=> a reduced cofactor F420 + 5,10-(methanylylidene)tetrahydromethanopterin(2-) | intracellular | 1.5.99.9 | - | -
MNXR19906_i | cleaved repressor LexA <=> repressor LexA | intracellular | 3.4.21.88 | MetaCyc_GHK8_4002_MONOMER | -
MNXR61689_i | H2O + chitin <=> chitodextrin | intracellular | 3.2.1.14 | MetaCyc_GHK8_3036_MONOMER | -
MNXR62643_i | H2O + chitodextrin <=> N,N'-diacetylchitobiose | intracellular | 3.2.1.14 | MetaCyc_GHK8_3036_MONOMER | -
MNXR62645_i | H2O + beta-D-GlcpNAc-(1->4)-beta-D-GlcpNAc-(1->4)-beta-D-GlcpNAc <=> N-acetyl-D-glucosamine + N,N'-diacetylchitobiose | intracellular | 3.2.1.52 | MetaCyc_GHK8_416_MONOMER | -
MNXR62644_i | H2O + chitodextrin <=> beta-D-GlcpNAc-(1->4)-beta-D-GlcpNAc-(1->4)-beta-D-GlcpNAc | intracellular | 3.2.1.14 | MetaCyc_GHK8_3036_MONOMER | -
MNXR1986_i | H2O + myristoyl-CoA(4-) <=> H(+) + CoA + myristate | intracellular | 3.1.2.2, 3.1.2.20 | MetaCyc_GHK8_3873_MONOMER | -
MNXR21736_i | 4 H(+) + phthalate(2-) + 2,2'-disulfonyl azobenzene + 3-[(4-amino-6-chloro-1,3,5-triazin-2-yl)amino]benzenesulfonate <=> Reactive Blue 5 + hydrogen peroxide | intracellular | 1.11.1.19 | MetaCyc_GHK8_1640_MONOMER or MetaCyc_GHK8_4858_MONOMER | -
MNXR63859_i | double-stranded DNA <=> a 5'-phosphooligonucleotide | intracellular | 3.1.11.5 | MetaCyc_GHK8_5666_MONOMER or MetaCyc_GHK8_5632_MONOMER or MetaCyc_GHK8_2826_MONOMER or MetaCyc_GHK8_5182_MONOMER or MetaCyc_GHK8_5183_MONOMER or MetaCyc_GHK8_5184_MONOMER | -
MNXR1985_i | H2O + lauroyl-CoA(4-) <=> H(+) + CoA + laurate | intracellular | 2.3.1.16, 3.1.2.2, 3.1.2.20 | - | -
MNXR19655_i | DNA combined with exogenous DNA to form a recombinational junction <=> resolution of recombinational junction formation of two intact strands | intracellular | 3.1.22.4 | MetaCyc_GHK8_3804_MONOMER or MetaCyc_GHK8_3866_MONOMER or MetaCyc_GHK8_3868_MONOMER | -
MNXR19648_i | an AP(apurinic or apyrimidinic) site created by glycosylic bond cleavage <=> AP site removed from DNA | intracellular | 3.1.21.2 | MetaCyc_GHK8_5143_MONOMER | -
MNXR63871_i | ADP + single-stranded DNA + phosphate <=> a supercoiled duplex DNA + ATP | intracellular | - | MetaCyc_GHK8_5612_MONOMER or MetaCyc_GHK8_1536_MONOMER or MetaCyc_GHK8_1879_MONOMER or MetaCyc_GHK8_2372_MONOMER or MetaCyc_GHK8_3838_MONOMER or MetaCyc_GHK8_4258_MONOMER or MetaCyc_GHK8_4711_MONOMER or MetaCyc_GHK8_4716_MONOMER or MetaCyc_GHK8_4717_MONOMER | -
MNXR2316_i | (6R)-5,10-methenyltetrahydrofolate + ADP + phosphate <=> (6S)-5-formyltetrahydrofolate(2-) + ATP | intracellular | 6.3.3.2 | MetaCyc_GHK8_1914_MONOMER | -
MNXR24206_i | an insertion sequence element IS30 <=> an insertion sequence IS30 with integrated transposon | intracellular | 2.7.7.- | MetaCyc_GHK8_605_MONOMER or MetaCyc_GHK8_616_MONOMER or MetaCyc_GHK8_691_MONOMER or MetaCyc_GHK8_693_MONOMER or MetaCyc_GHK8_4697_MONOMER | -
MNXR48354_i | a tRNA pseudouridine38-40 <=> a tRNA uridine38-40 | intracellular | 5.4.99.12 | MetaCyc_GHK8_3681_MONOMER or MetaCyc_GHK8_5018_MONOMER | -
RXN-14006 | S-methyl-5-thio-D-ribulose 1-phosphate(2-) <=> 1-methylthio-xylulose 5-phosphate: C6H11O7PS | intracellular | - | - | -
MNXR37688_i | ADP + phosphate + 4-(2'-carboxyphenyl)-4-oxobutyryl-CoA <=> CoA + 2-succinatobenzoate + ATP | intracellular | 6.2.1.26 | MetaCyc_GHK8_33_MONOMER | -
MNXR8758_i: R07408 | 1-pyrroline + H2O <=> 4-ammoniobutanal | intracellular | 1.4.3.10, 1.5.99.6, 2.6.1.82 | - | -
MNXR23805_i | CoA + ATP + (3S)-3-isopropenyl-6-oxoheptanoate <=> (3S)-3-isopropenyl-6-oxoheptanoyl-CoA + ADP + phosphate | intracellular | - | - | -
MNXR23801_i | H(+) + (1R,4S)-1-hydroxylimonen-2-one + reduced DCPIP <=> (1R,2R,4S)-limonene-1,2-diol + 2,6-dichloroindophenol | intracellular | - | MetaCyc_GHK8_2489_MONOMER | -
MNXR20037_i | a cis-Δ3-decenoyl-[acp] <=> a trans-Δ2-decenoyl-[acp] | intracellular | 5.3.3.14 | - | -
MNXR61653_i | H2O + a tRNA precursor <=> mature tRNA + a single-stranded oligoribonucleotide | intracellular | 3.1.26.11 | MetaCyc_GHK8_2700_MONOMER | -
MNXR20475_i | H(+) + a kanamycin-3-phosphate + ADP <=> kanamycins + ATP | intracellular | 2.7.1.95 | MetaCyc_GHK8_1211_MONOMER or MetaCyc_GHK8_1244_MONOMER or MetaCyc_GHK8_2476_MONOMER or MetaCyc_GHK8_3138_MONOMER or MetaCyc_GHK8_4366_MONOMER or MetaCyc_GHK8_4519_MONOMER or MetaCyc_GHK8_4547_MONOMER | -
MNXR63919_i | 3-trans,5-cis-tetradecadienoyl-CoA <=> 2-trans,5-cis-tetradecadienoyl-CoA | intracellular | - | - | -
MNXR24269_i | H2O + 2-trans,5-cis-tetradecadienoyl-CoA <=> 3-hydroxy-5-cis-tetradecenoyl-CoA | intracellular | - | MetaCyc_GHK8_449_MONOMER or MetaCyc_GHK8_2138_MONOMER or MetaCyc_GHK8_2421_MONOMER or MetaCyc_GHK8_2448_MONOMER or MetaCyc_GHK8_2470_MONOMER or MetaCyc_GHK8_2548_MONOMER or MetaCyc_GHK8_2937_MONOMER or MetaCyc_GHK8_3168_MONOMER or MetaCyc_GHK8_3361_MONOMER or MetaCyc_GHK8_4405_MONOMER or MetaCyc_GHK8_4407_MONOMER or MetaCyc_GHK8_4408_MONOMER or MetaCyc_GHK8_4409_MONOMER or MetaCyc_GHK8_4646_MONOMER or MetaCyc_GHK8_4868_MONOMER | -
BIOMASS_REACTION | glycine + L-tyrosine zwitterion + L-aspartate(1-) + L-lysinium(1+) + L-threonine zwitterion + L-isoleucine zwitterion + L-leucine zwitterion + L-valine zwitterion + L-argininium(1+) + L-asparagine zwitterion + glutamate(1-) + L-glutamine zwitterion + L-proline + L-histidine zwitterion + L-alanine zwitterion + L-serine + L-cysteine zwitterion + L-methionine zwitterion + L-phenylalanine + L-tryptophan zwitterion + AMP + GMP(3-) + CMP + UMP(2-) + dAMP + dGMP(2-) + dCMP(2-) + dTMP + glycogen + ATP => ADP + phosphate + biomass | biomass | - | - | -
MNXR24448_i | arabinogalactan-trans-keto-mycolate + alpha,alpha-trehalose <=> a mycobacterial arabinogalactan + trehalose-trans-keto-mono-mycolate | intracellular | 2.3.1.- | - | -
MNXR24447_i | arabinogalactan-cis-keto-mycolate + alpha,alpha-trehalose <=> a mycobacterial arabinogalactan + trehalose-cis-keto-mono-mycolate | intracellular | 2.3.1.- | - | -
MNXR24446_i | arabinogalactan-trans-methoxy-mycolate + alpha,alpha-trehalose <=> a mycobacterial arabinogalactan + trehalose-trans-methoxy-mono-mycolate | intracellular | 2.3.1.- | - | -
MNXR24445_i | arabinogalactan-cis-methoxy-mycolate + alpha,alpha-trehalose <=> a mycobacterial arabinogalactan + trehalose-cis-methoxy-mono-mycolate | intracellular | 2.3.1.- | - | -
MNXR24444_i | alpha,alpha'-trehalose 6-mycolate + a mycobacterial arabinogalactan <=> mycolyl-arabinogalactan-peptidoglycan complex + alpha,alpha-trehalose | intracellular | 2.3.1.- | - | -
MNXR24423_i | alpha,alpha-trehalose + trehalose-trans-keto-di-mycolate <=> 2 trehalose-trans-keto-mono-mycolate | intracellular | 2.3.1.- | - | -
MNXR24422_i | alpha,alpha-trehalose + trehalose-cis-keto-di-mycolate <=> 2 trehalose-cis-keto-mono-mycolate | intracellular | 2.3.1.- | - | -
MNXR24421_i | alpha,alpha-trehalose + trehalose-trans-methoxy-di-mycolate <=> 2 trehalose-trans-methoxy-mono-mycolate | intracellular | 2.3.1.- | - | -
MNXR24420_i | alpha,alpha-trehalose + trehalose-cis-methoxy-di-mycolate <=> 2 trehalose-cis-methoxy-mono-mycolate | intracellular | 2.3.1.- | - | -
MNXR17205_i: alpha,alpha'-trehalose-6-mycolate:alpha,alpha'-trehalose-6-mycolate 6'-mycolyltransferase | alpha,alpha-trehalose + alpha,alpha'-trehalose 6,6'-bismycolate <=> 2 alpha,alpha'-trehalose 6-mycolate | intracellular | 2.3.1.122 | - | -
MNXR24432_i | alpha,alpha'-trehalose 6-mycolate + phosphate <=> 6-O-mycolyl-trehalose-6-phosphate + H2O | intracellular | 3.1.3.12 | - | -
MNXR62024_i | H(+) + isobutyryl-CoA + FAD <=> H(+) + FADH2 + methylacrylyl-CoA | intracellular | 1.3.8.- | MetaCyc_GHK8_2139_MONOMER | -
MNXR20651_i | ATP + long chain polyphosphate <=> long chain polyphosphate + ADP | intracellular | 2.7.4.1 | MetaCyc_GHK8_4269_MONOMER | -
MNXR19557_i | beta-D-glucose + long chain polyphosphate <=> beta-D-glucose 6-phosphate(2-) + long chain polyphosphate | intracellular | 2.7.1.63 | MetaCyc_GHK8_3984_MONOMER | -
MNXR19827_i | polypeptide <=> 2 polypeptide | intracellular | 3.4.11.-, 3.4.11.2, 3.4.21.- | MetaCyc_GHK8_2606_MONOMER | -
MNXR22554_i | H(+) + urea + L-canaline <=> L-canavanine + H2O | intracellular | 3.5.3.1 | MetaCyc_GHK8_94_MONOMER | -